# Cardiolipin Biosynthesis CL(22:6(4Z,7Z,10Z,13Z,16Z,19Z)/18:0/16:0/20:2(11Z,14Z)) (SMP0696084)

Organism: Rattus norvegicus
Category: Metabolite Pathway / Metabolic
Propagated by homology from SMP0239252

## Summary
Cardiolipin (CL) is an important component of the inner mitochondrial membrane where it constitutes about 20% of the total lipid composition. It is essential for the optimal function of numerous enzymes that are involved in mitochondrial energy metabolism (Wikipedia). Cardiolipin biosynthesis occurs mainly in the mitochondria, but there also exists an alternative synthesis route for CDP-diacylglycerol that takes place in the endoplasmic reticulum. This second route may supplement this pathway. All membrane-localized enzymes are coloured dark green in the image. First, dihydroxyacetone phosphate (or glycerone phosphate) from glycolysis is used by the cytosolic enzyme glycerol-3-phosphate dehydrogenase [NAD(+)] to synthesize sn-glycerol 3-phosphate. Second, the mitochondrial outer membrane enzyme glycerol-3-phosphate acyltransferase esterifies an acyl-group to the sn-1 position of sn-glycerol 3-phosphate to form 1-acyl-sn-glycerol 3-phosphate (lysophosphatidic acid or LPA). Third, the enzyme 1-acyl-sn-glycerol-3-phosphate acyltransferase converts LPA into phosphatidic acid (PA or 1,2-diacyl-sn-glycerol 3-phosphate) by esterifying an acyl-group to the sn-2 position of the glycerol backbone. PA is then transferred to the inner mitochondrial membrane to continue cardiolipin synthesis. Fourth, magnesium-dependent phosphatidate cytidylyltransferase catalyzes the conversion of PA into CDP-diacylglycerol. Fifth, CDP-diacylglycerol--glycerol-3-phosphate 3-phosphatidyltransferase synthesizes phosphatidylglycerophosphate (PGP). Sixth, phosphatidylglycerophosphatase and protein-tyrosine phosphatase dephosphorylates PGP to form phosphatidylglycerol (PG). Last, cardiolipin synthase catalyzes the synthesis of cardiolipin by transferring a phosphatidyl group from a second CDP-diacylglycerol to PG. It requires a divalent metal cation cofactor.

## References
PMID 15057822, PMID 22673903, PMID 15489334, PMID 15632090